1262847.0 (lanl/friendlyNets): Lysine biosynthesis
Organism: Clostridium sp. CAG:921
5 reactions and 6 genes.
The model file names no subsystems; reactions are grouped by the subsystem or pathway that their identifiers have in BiGG, VMH, KEGG or MetaCyc, so a group may be only a fragment of its pathway.

- LL-2,6-Diaminopimelate <=> meso-2,6-Diaminopimelate in the cytosol. LL-2,6-Diaminoheptanedioate 2-epimerase (EC 5.1.1.7), encoded by CCY71726.1.
- UDP-N-acetylmuramoyl-L-alanyl-D-glutamate + ATP + meso-2,6-Diaminopimelate => ADP + Phosphate + H+ + UDP-N-acetylmuramoyl-L-alanyl-D-gamma-glutamyl-meso-2-6-diaminopimelate in the cytosol. UDP-N-acetylmuramoyl-L-alanyl-D-glutamate:(L)-meso-2,6-diaminoheptanedioate gamma-ligase (ADP-forming) (EC 6.3.2.13), encoded by CCY71188.1 or CCY71338.1.
- ATP + Ala-Ala + UDP-N-acetylmuramoyl-L-alanyl-D-gamma-glutamyl-meso-2-6-diaminopimelate => ADP + Phosphate + H+ + UDP-N-acetylmuramoyl-L-alanyl-D-glutamyl-6-carboxy-L-lysyl-D-alanyl- D-alanine in the cytosol. UDP-N-acetylmuramoyl-L-alanyl-D-glutamyl-meso-2,6-diaminoheptanedioate:D-alanyl-D-alanine ligase(ADP-forming) (EC 6.3.2.10, 6.3.2.15), encoded by CCY71507.1.
- Pyruvate + L-Aspartate4-semialdehyde <=> (2S,4S)-4-Hydroxy-2,3,4,5-tetrahydrodipicolinate + H2O + H+ in the cytosol. L-aspartate-4-semialdehyde hydro-lyase [adding pyruvate and cyclizing; (2S,4S)-4-hydroxy-2,3,4,5-tetrahydrodipicolinate-forming] (EC 4.3.3.7), encoded by CCY72227.1 or CCY72228.1.
- L-2-Amino-6-oxopimelate => tetrahydrodipicolinate + H2O + H+ in the cytosol. rxn03012 (EC 3.5.99.-), no gene assigned.

Genes: CCY71726.1, CCY71188.1, CCY71338.1, CCY71507.1, CCY72227.1, CCY72228.1